# Carbon metabolism - Brucella ceti TE10759-12
KEGG pathway bcet01200
Organism: Brucella ceti TE10759-12 (Prokaryotes > Bacteria > Alphaproteobacteria > Brucella)
Derived from the reference map by orthology, which does not show that the pathway is active here.
Only part of this genome's gene assignments is listed here.
Class: Pathway map

Carbon metabolism is the most basic aspect of life. This map presents an overall view of central carbon metabolism, where the number of carbons is shown for each compound denoted by a circle, excluding a cofactor (CoA, CoM, THF, or THMPT) that is replaced by an asterisk. The map contains carbon utilization pathways of glycolysis (map00010), pentose phosphate pathway (map00030), and citrate cycle (map00020), and six known carbon fixation pathways (map00710 and map00720) as well as some pathways of methane metabolism (map00680). The six carbon fixation pathways are: (1) reductive pentose phosphate cycle (Calvin cycle) in plants and cyanobacteria that perform oxygenic photosynthesis, (2) reductive citrate cycle in photosynthetic green sulfur bacteria and some chemolithoautotrophs, (3) 3-hydroxypropionate bi-cycle in photosynthetic green nonsulfur bacteria, two variants of 4-hydroxybutyrate pathways in Crenarchaeota called (4) hydroxypropionate-hydroxybutyrate cycle and (5) dicarboxylate-hydroxybutyrate cycle, and (6) reductive acetyl-CoA pathway in methanogenic bacteria.

Pentose phosphate pathway (Pentose phosphate cycle) (module M00004, complete in this genome):
Step 1: beta-D-Glucose 6-phosphate => D-Glucono-1,5-lactone 6-phosphate. beta-D-Glucose 6-phosphate + NADP+ <=> D-Glucono-1,5-lactone 6-phosphate + NADPH + H+ (R02736, EC 1.1.1.363, 1.1.1.49). Catalysed by glucose-6-phosphate 1-dehydrogenase: V910_200507. Alternatively: beta-D-Glucose 6-phosphate + NAD+ <=> D-Glucono-1,5-lactone 6-phosphate + NADH + H+ (R10907, EC 1.1.1.363). Catalysed by glucose-6-phosphate 1-dehydrogenase: V910_200507.
Step 2: D-Glucono-1,5-lactone 6-phosphate => 6-Phospho-D-gluconate. D-Glucono-1,5-lactone 6-phosphate + H2O <=> 6-Phospho-D-gluconate (R02035, EC 3.1.1.31). Catalysed by 6-phosphogluconolactonase: V910_200506.
Step 3: 6-Phospho-D-gluconate => D-Ribulose 5-phosphate. 6-Phospho-D-gluconate + NADP+ <=> D-Ribulose 5-phosphate + CO2 + NADPH + H+ (R01528, EC 1.1.1.44). Catalysed by 6-phosphogluconate dehydrogenase: V910_201087. Alternatively: 6-Phospho-D-gluconate + NAD+ <=> D-Ribulose 5-phosphate + CO2 + NADH + H+ (R10221, EC 1.1.1.343). Catalysed by 6-phosphogluconate dehydrogenase: V910_201087.
Step 4: D-Ribulose 5-phosphate <=> D-Xylulose 5-phosphate (R01529, EC 5.1.3.1). Catalysed by ribulose-phosphate 3-epimerase: V910_101129.
Step 5: From the product of step 3: D-Ribulose 5-phosphate <=> D-Ribose 5-phosphate. D-Ribose 5-phosphate <=> D-Ribulose 5-phosphate (R01056, EC 5.3.1.6). Catalysed by ribose 5-phosphate isomerase A: V910_100981.
Step 6: D-Ribose 5-phosphate + D-Xylulose 5-phosphate <=> Sedoheptulose 7-phosphate + D-Glyceraldehyde 3-phosphate. Sedoheptulose 7-phosphate + D-Glyceraldehyde 3-phosphate <=> D-Ribose 5-phosphate + D-Xylulose 5-phosphate (R01641, EC 2.2.1.1). Catalysed by transketolase: tkt (V910_100302).
Step 7: Sedoheptulose 7-phosphate + D-Glyceraldehyde 3-phosphate <=> D-Erythrose 4-phosphate + D-Fructose 6-phosphate (R08575, EC 2.2.1.2). Catalysed by transaldolase: V910_100237.
Step 8: D-Erythrose 4-phosphate + D-Xylulose 5-phosphate <=> D-Fructose 6-phosphate + D-Glyceraldehyde 3-phosphate. D-Fructose 6-phosphate + D-Glyceraldehyde 3-phosphate <=> D-Erythrose 4-phosphate + D-Xylulose 5-phosphate (R01067, EC 2.2.1.1). Catalysed by transketolase: tkt.
Step 9: D-Fructose 6-phosphate <=> alpha-D-Glucose 6-phosphate. alpha-D-Glucose 6-phosphate <=> D-Fructose 6-phosphate (R13199, EC 5.3.1.9). Catalysed by glucose-6-phosphate isomerase: V910_101659.
Step 10: alpha-D-Glucose 6-phosphate <=> beta-D-Glucose 6-phosphate (R02739, EC 5.3.1.9). Catalysed by glucose-6-phosphate isomerase: V910_101659.

Citrate cycle (TCA cycle, Krebs cycle) (module M00009, complete in this genome):
Step 1: Acetyl-CoA + Oxaloacetate <=> Citrate. Citrate + CoA <=> Acetyl-CoA + H2O + Oxaloacetate (R00351, EC 2.3.3.1). Catalysed by citrate synthase: gltA (V910_100840).
Step 2: Citrate => Isocitrate. Citrate <=> cis-Aconitate + H2O (R01325, EC 4.2.1.3). Catalysed by aconitate hydratase A / 2-methylisocitrate dehydratase: V910_101877. Then: Isocitrate <=> cis-Aconitate + H2O (R01900, EC 4.2.1.3). Catalysed by aconitate hydratase A / 2-methylisocitrate dehydratase: V910_101877. Alternatively: Citrate <=> Isocitrate (R01324, EC 4.2.1.3). Catalysed by aconitate hydratase A / 2-methylisocitrate dehydratase: V910_101877.
Step 3: Isocitrate => 2-Oxoglutarate. Isocitrate + NADP+ <=> Oxalosuccinate + NADPH + H+ (R01899, EC 1.1.1.42). Catalysed by isocitrate dehydrogenase: V910_100793. Then: Oxalosuccinate <=> 2-Oxoglutarate + CO2 (R00268, EC 1.1.1.42). Catalysed by isocitrate dehydrogenase: V910_100793. Alternatively: Isocitrate + NADP+ <=> 2-Oxoglutarate + CO2 + NADPH + H+ (R00267, EC 1.1.1.42). Catalysed by isocitrate dehydrogenase: V910_100793.
Step 4: 2-Oxoglutarate + Enzyme N6-(lipoyl)lysine => [Dihydrolipoyllysine-residue succinyltransferase] S-succinyldihydrolipoyllysine. 2-Oxoglutarate + Thiamin diphosphate <=> 3-Carboxy-1-hydroxypropyl-ThPP + CO2 (R00621, EC 1.2.4.2). Catalysed by 2-oxoglutarate dehydrogenase E1 component: V910_100131. Then: 3-Carboxy-1-hydroxypropyl-ThPP + Enzyme N6-(lipoyl)lysine <=> [Dihydrolipoyllysine-residue succinyltransferase] S-succinyldihydrolipoyllysine + Thiamin diphosphate (R03316, EC 1.2.4.2). Catalysed by 2-oxoglutarate dehydrogenase E1 component: V910_100131. Alternatively: 2-Oxoglutarate + Enzyme N6-(lipoyl)lysine <=> [Dihydrolipoyllysine-residue succinyltransferase] S-succinyldihydrolipoyllysine + CO2 (R01700, EC 1.2.4.2). Catalysed by 2-oxoglutarate dehydrogenase E1 component: V910_100131.
Step 5: [Dihydrolipoyllysine-residue succinyltransferase] S-succinyldihydrolipoyllysine => Succinyl-CoA + Enzyme N6-(dihydrolipoyl)lysine. Succinyl-CoA + Enzyme N6-(dihydrolipoyl)lysine <=> CoA + [Dihydrolipoyllysine-residue succinyltransferase] S-succinyldihydrolipoyllysine (R02570, EC 2.3.1.61). Catalysed by 2-oxoglutarate dehydrogenase E2 component (dihydrolipoamide succinyltransferase): V910_100132.
Step 6: Enzyme N6-(dihydrolipoyl)lysine => Enzyme N6-(lipoyl)lysine. Enzyme N6-(dihydrolipoyl)lysine + NAD+ <=> Enzyme N6-(lipoyl)lysine + NADH + H+ (R07618, EC 1.8.1.4). Catalysed by dihydrolipoyl dehydrogenase: V910_100136, lpdA-2 (V910_100861), lpdA (V910_200725).
Step 7: Succinyl-CoA <=> Succinate. ATP + Succinate + CoA <=> ADP + Orthophosphate + Succinyl-CoA (R00405, EC 6.2.1.5). Catalysed by succinyl-CoA synthetase alpha subunit: V910_100130; succinyl-CoA synthetase beta subunit: V910_100129. Alternatively: Succinyl-CoA + Acetate <=> Acetyl-CoA + Succinate (R10343, EC 2.8.3.18). Catalysed by succinyl-CoA:acetate CoA-transferase: V910_100932.
Step 8: Succinate <=> Fumarate. Quinone + Succinate <=> Hydroquinone + Fumarate (R02164, EC 1.3.5.1). Catalysed by succinate dehydrogenase flavoprotein subunit: sdhA (V910_100153); succinate dehydrogenase iron-sulfur subunit: V910_100154; succinate dehydrogenase cytochrome b subunit: V910_100151; succinate dehydrogenase membrane anchor subunit: V910_100152.
Step 9: Fumarate <=> (S)-Malate. (S)-Malate <=> Fumarate + H2O (R01082, EC 4.2.1.2). Catalysed by fumarate hydratase, class I: V910_101029; fumarate hydratase, class II: fumC (V910_201014).
Step 10: (S)-Malate <=> Oxaloacetate. (S)-Malate + NAD+ <=> Oxaloacetate + NADH + H+ (R00342, EC 1.1.1.37). Catalysed by malate dehydrogenase: V910_100128.

Glyoxylate cycle (module M00012, complete in this genome):
Step 1: Acetyl-CoA + Oxaloacetate <=> Citrate. Reaction R00351 (gltA), as in step 1 of module M00009.
Step 2: Citrate => cis-Aconitate. Reaction R01325 (V910_101877), as in step 2 of module M00009.
Step 3: cis-Aconitate => Isocitrate. Reaction R01900 (V910_101877), as in step 2 of module M00009.
Step 4: Isocitrate => Glyoxylate. Isocitrate <=> Succinate + Glyoxylate (R00479, EC 4.1.3.1). Catalysed by isocitrate/methylisocitrate lyase: V910_100406.
Step 5: Acetyl-CoA + Glyoxylate <=> (S)-Malate. (S)-Malate + CoA <=> Acetyl-CoA + H2O + Glyoxylate (R00472, EC 2.3.3.9). Catalysed by malate synthase: V910_100374.
Step 6: (S)-Malate <=> Oxaloacetate. Reaction R00342 (V910_100128), as in step 10 of module M00009.

Entner-Doudoroff pathway, glucose-6P => glyceraldehyde-3P + pyruvate (module M00008, complete in this genome):
Step 1: beta-D-Glucose 6-phosphate => D-Glucono-1,5-lactone 6-phosphate. Reaction R02736 (V910_200507), as in step 1 of module M00004.
Step 2: D-Glucono-1,5-lactone 6-phosphate => 6-Phospho-D-gluconate. Reaction R02035 (V910_200506), as in step 2 of module M00004.
Step 3: 6-Phospho-D-gluconate => 2-Dehydro-3-deoxy-6-phospho-D-gluconate. 6-Phospho-D-gluconate <=> 2-Dehydro-3-deoxy-6-phospho-D-gluconate + H2O (R02036, EC 4.2.1.12). Catalysed by phosphogluconate dehydratase: edd (V910_200505).
Step 4: 2-Dehydro-3-deoxy-6-phospho-D-gluconate <=> D-Glyceraldehyde 3-phosphate + Pyruvate (R05605, EC 4.1.2.14). Catalysed by 2-dehydro-3-deoxyphosphogluconate aldolase / (4S)-4-hydroxy-2-oxoglutarate aldolase: V910_200009.

Glycine cleavage system (module M00621, complete in this genome):
Step 1: Glycine + Lipoylprotein <=> [Protein]-S8-aminomethyldihydrolipoyllysine + CO2 (R03425, EC 1.4.4.2). Catalysed by glycine cleavage system P protein (glycine dehydrogenase): V910_200544.
Step 2: [Protein]-S8-aminomethyldihydrolipoyllysine + Tetrahydrofolate <=> Dihydrolipoylprotein + 5,10-Methylenetetrahydrofolate + Ammonia (R04125, EC 2.1.2.10). Catalysed by glycine cleavage system T protein (aminomethyltransferase): V910_200542.
Step 3: Dihydrolipoylprotein => Lipoylprotein. Dihydrolipoylprotein + NAD+ <=> Lipoylprotein + NADH + H+ (R03815, EC 1.8.1.4). Catalysed by dihydrolipoyl dehydrogenase: V910_100136, lpdA-2, lpdA.
Step 4: From the substrate of step 2: Glycine + Tetrahydrofolate => Ammonia + 5,10-Methylenetetrahydrofolate. Glycine + Tetrahydrofolate + NAD+ <=> 5,10-Methylenetetrahydrofolate + Ammonia + CO2 + NADH + H+ (R01221, EC 1.4.1.27). Catalysed by glycine cleavage system P protein (glycine dehydrogenase): V910_200544; dihydrolipoyl dehydrogenase: V910_100136, lpdA-2, lpdA; glycine cleavage system T protein (aminomethyltransferase): V910_200542; glycine cleavage system H protein: gcvH (V910_200543).

Serine biosynthesis, glycerate-3P => serine (module M00020, complete in this genome):
Step 1: 3-Phospho-D-glycerate => 3-Phosphonooxypyruvate. 3-Phospho-D-glycerate + NAD+ <=> 3-Phosphonooxypyruvate + NADH + H+ (R01513, EC 1.1.1.95). Catalysed by D-3-phosphoglycerate dehydrogenase / 2-oxoglutarate reductase: V910_100340, V910_200787.
Step 2: 3-Phosphonooxypyruvate => O-Phospho-L-serine. O-Phospho-L-serine + 2-Oxoglutarate <=> 3-Phosphonooxypyruvate + L-Glutamate (R04173, EC 2.6.1.52). Catalysed by phosphoserine aminotransferase: V910_100339.
Step 3: O-Phospho-L-serine => L-Serine. O-Phospho-L-serine + H2O <=> L-Serine + Orthophosphate (R00582, EC 3.1.3.3). Catalysed by phosphoserine phosphatase: V910_100609.

Propanoyl-CoA metabolism, propanoyl-CoA => succinyl-CoA (module M00741, complete in this genome):
Step 1: Propanoyl-CoA => (S)-Methylmalonyl-CoA. ATP + Propanoyl-CoA + HCO3- <=> ADP + Orthophosphate + (S)-Methylmalonyl-CoA (R01859, EC 6.4.1.3). Catalysed by propionyl-CoA carboxylase alpha subunit: V910_100802; propionyl-CoA carboxylase beta subunit: ppcB (V910_100803).
Step 2: (S)-Methylmalonyl-CoA => (R)-Methylmalonyl-CoA. (R)-Methylmalonyl-CoA <=> (S)-Methylmalonyl-CoA (R02765, EC 5.1.99.1). Catalysed by methylmalonyl-CoA/ethylmalonyl-CoA epimerase: V910_101157.
Step 3: (R)-Methylmalonyl-CoA <=> Succinyl-CoA (R00833, EC 5.4.99.2). Catalysed by methylmalonyl-CoA mutase: V910_100801.

Cysteine biosynthesis, serine => cysteine (module M00021, complete in this genome):
Step 1: L-Serine => O-Acetyl-L-serine. L-Serine + Acetyl-CoA <=> O-Acetyl-L-serine + CoA (R00586, EC 2.3.1.30). Catalysed by serine O-acetyltransferase: V910_100732.
Step 2: O-Acetyl-L-serine + Hydrogen sulfide => L-Cysteine. O-Acetyl-L-serine + Hydrogen sulfide <=> L-Cysteine + Acetate (R00897, EC 2.5.1.47). Catalysed by cysteine synthase: cysK (V910_100095), V910_100937, V910_100938.

CAM (Crassulacean acid metabolism), light (module M00169, complete in this genome):
Step 1: (S)-Malate <=> Pyruvate + CO2. (S)-Malate + NADP+ <=> Pyruvate + CO2 + NADPH + H+ (R00216, EC 1.1.1.40). Catalysed by malate dehydrogenase (oxaloacetate-decarboxylating)(NADP+): V910_100973.
Step 2: Pyruvate => Phosphoenolpyruvate. ATP + Pyruvate + Orthophosphate <=> AMP + Phosphoenolpyruvate + Diphosphate (R00206, EC 2.7.9.1). Catalysed by pyruvate, orthophosphate dikinase: V910_101461.

Reductive pentose phosphate cycle (Calvin cycle) (module M00165, partly present):
Step 1: CO2 + D-Ribulose 1,5-bisphosphate => 3-Phospho-D-glycerate. Reaction R00024.
Step 2: 3-Phospho-D-glycerate <=> 3-Phospho-D-glyceroyl phosphate. ATP + 3-Phospho-D-glycerate <=> ADP + 3-Phospho-D-glyceroyl phosphate (R01512, EC 2.7.2.3). Catalysed by phosphoglycerate kinase: pgk (V910_100300).
Step 3: 3-Phospho-D-glyceroyl phosphate <=> D-Glyceraldehyde 3-phosphate. D-Glyceraldehyde 3-phosphate + Orthophosphate + NAD+ <=> 3-Phospho-D-glyceroyl phosphate + NADH + H+ (R01061, EC 1.2.1.12). Catalysed by glyceraldehyde 3-phosphate dehydrogenase (phosphorylating): V910_100301.
Step 4: D-Glyceraldehyde 3-phosphate <=> Glycerone phosphate (R01015, EC 5.3.1.1). Catalysed by triosephosphate isomerase (TIM): V910_100850.
Step 5: D-Glyceraldehyde 3-phosphate + Glycerone phosphate <=> D-Fructose 1,6-bisphosphate. D-Fructose 1,6-bisphosphate <=> Glycerone phosphate + D-Glyceraldehyde 3-phosphate (R01068, EC 4.1.2.13). Catalysed by fructose-bisphosphate aldolase, class II: V910_200421.
Step 6: D-Fructose 1,6-bisphosphate => D-Fructose 6-phosphate. D-Fructose 1,6-bisphosphate + H2O <=> D-Fructose 6-phosphate + Orthophosphate (R00762, EC 3.1.3.11). Catalysed by fructose-1,6-bisphosphatase I: V910_200420; fructose-1,6-bisphosphatase II / sedoheptulose-1,7-bisphosphatase: glpX (V910_100722).
Step 7: D-Fructose 6-phosphate + D-Glyceraldehyde 3-phosphate <=> D-Erythrose 4-phosphate + D-Xylulose 5-phosphate. Reaction R01067 (tkt), as in step 8 of module M00004.
Step 8: D-Erythrose 4-phosphate + Glycerone phosphate => Sedoheptulose 1,7-bisphosphate. Sedoheptulose 1,7-bisphosphate <=> Glycerone phosphate + D-Erythrose 4-phosphate (R01829, EC 4.1.2.13). Catalysed by fructose-bisphosphate aldolase, class II: V910_200421.
Step 9: From the product of step 7: D-Erythrose 4-phosphate + D-Fructose 6-phosphate <=> Sedoheptulose 7-phosphate + D-Glyceraldehyde 3-phosphate. Reaction R08575 (V910_100237), as in step 7 of module M00004.
Step 10: From the product of step 8: Sedoheptulose 1,7-bisphosphate => Sedoheptulose 7-phosphate. Sedoheptulose 1,7-bisphosphate + H2O <=> Sedoheptulose 7-phosphate + Orthophosphate (R01845, EC 3.1.3.11, 3.1.3.37). Catalysed by fructose-1,6-bisphosphatase II / sedoheptulose-1,7-bisphosphatase: glpX.
Step 11: Sedoheptulose 7-phosphate + D-Glyceraldehyde 3-phosphate <=> D-Ribose 5-phosphate + D-Xylulose 5-phosphate. Reaction R01641 (tkt), as in step 6 of module M00004.
Step 12: D-Ribose 5-phosphate <=> D-Ribulose 5-phosphate. Reaction R01056 (V910_100981), as in step 5 of module M00004.
Step 13: From the product of step 11: D-Xylulose 5-phosphate <=> D-Ribulose 5-phosphate. Reaction R01529 (V910_101129), as in step 4 of module M00004.
Step 14: D-Ribulose 5-phosphate => D-Ribulose 1,5-bisphosphate. Reaction R01523.

Glycolysis (Embden-Meyerhof pathway), glucose => pyruvate (module M00001, partly present):
Step 1: alpha-D-Glucose => alpha-D-Glucose 6-phosphate. ATP + alpha-D-Glucose <=> ADP + alpha-D-Glucose 6-phosphate (R01786, EC 2.7.1.2). Catalysed by glucokinase: glk (V910_200245).
Step 2: alpha-D-Glucose 6-phosphate <=> D-Fructose 6-phosphate. Reaction R13199 (V910_101659), as in step 9 of module M00004.
Step 3: D-Fructose 6-phosphate => D-Fructose 1,6-bisphosphate. Reaction R00756 or R05805.
Step 4: D-Fructose 1,6-bisphosphate <=> Glycerone phosphate + D-Glyceraldehyde 3-phosphate. Reaction R01068 (V910_200421), as in step 5 of module M00165.
Step 5: Glycerone phosphate <=> D-Glyceraldehyde 3-phosphate. Reaction R01015 (V910_100850), as in step 4 of module M00165.
Step 6: D-Glyceraldehyde 3-phosphate <=> 3-Phospho-D-glyceroyl phosphate. Reaction R01061 (V910_100301), as in step 3 of module M00165.
Step 7: 3-Phospho-D-glyceroyl phosphate <=> 3-Phospho-D-glycerate. Reaction R01512 (pgk), as in step 2 of module M00165.
Step 8: 3-Phospho-D-glycerate <=> 2-Phospho-D-glycerate. 2-Phospho-D-glycerate <=> 3-Phospho-D-glycerate (R01518, EC 5.4.2.11). Catalysed by 2,3-bisphosphoglycerate-dependent phosphoglycerate mutase: V910_200242.
Step 9: 2-Phospho-D-glycerate <=> Phosphoenolpyruvate. 2-Phospho-D-glycerate <=> Phosphoenolpyruvate + H2O (R00658, EC 4.2.1.11). Catalysed by enolase 1/2/3: V910_100855.
Step 10: Phosphoenolpyruvate => Pyruvate. Reaction R00200.

Further reactions:
* Acetyl-CoA => Malonyl-CoA. ATP + Acetyl-CoA + HCO3- <=> ADP + Orthophosphate + Malonyl-CoA (R00742, EC 6.4.1.2). Catalysed by acetyl-CoA carboxylase, biotin carboxylase subunit: V910_101076; acetyl-CoA carboxylase carboxyl transferase subunit beta: V910_102038; acetyl-CoA carboxylase biotin carboxyl carrier protein: V910_101075.
* 3-Hydroxypropionyl-CoA => Propenoyl-CoA. 3-Hydroxypropionyl-CoA <=> Propenoyl-CoA + H2O (R03045, EC 4.2.1.17). Catalysed by 3-hydroxyacyl-CoA dehydrogenase / enoyl-CoA hydratase / 3-hydroxybutyryl-CoA epimerase: V910_200491.
* 3-Methylfumaryl-CoA => (3S)-Citramalyl-CoA. 3-Methylfumaryl-CoA + H2O <=> (3S)-Citramalyl-CoA (R09282, EC 4.2.1.153). Catalysed by 3-methylfumaryl-CoA hydratase: V910_201037.
* Crotonoyl-CoA <=> (S)-3-Hydroxybutanoyl-CoA. (S)-3-Hydroxybutanoyl-CoA <=> Crotonoyl-CoA + H2O (R03026, EC 4.2.1.150, 4.2.1.17). Catalysed by short-chain-enoyl-CoA hydratase: V910_100021; 3-hydroxyacyl-CoA dehydrogenase / enoyl-CoA hydratase / 3-hydroxybutyryl-CoA epimerase: V910_200491.
* (S)-3-Hydroxybutanoyl-CoA <=> Acetoacetyl-CoA. (S)-3-Hydroxybutanoyl-CoA + NAD+ <=> Acetoacetyl-CoA + NADH + H+ (R01975, EC 1.1.1.35). Catalysed by 3-hydroxyacyl-CoA dehydrogenase / enoyl-CoA hydratase / 3-hydroxybutyryl-CoA epimerase: V910_200491.
* Acetoacetyl-CoA <=> Acetyl-CoA. 2 Acetyl-CoA <=> CoA + Acetoacetyl-CoA (R00238, EC 2.3.1.9). Catalysed by acetyl-CoA C-acetyltransferase: V910_100263, V910_200490, V910_200791.
* (2S)-Ethylmalonyl-CoA <=> (2R)-Ethylmalonyl-CoA (R09979, EC 5.1.99.1). Catalysed by methylmalonyl-CoA/ethylmalonyl-CoA epimerase: V910_101157.
* Pyruvate => Oxaloacetate. ATP + Pyruvate + HCO3- <=> ADP + Orthophosphate + Oxaloacetate (R00344, EC 6.4.1.1). Catalysed by pyruvate carboxylase: V910_100255.
* Hydrogen peroxide => Oxygen. 2 Hydrogen peroxide <=> Oxygen + 2 H2O (R00009, EC 1.11.1.6). Catalysed by catalase: V910_200867.
* Glycine => L-Serine. 5,10-Methylenetetrahydrofolate + Glycine + H2O <=> Tetrahydrofolate + L-Serine (R00945, EC 2.1.2.1). Catalysed by glycine hydroxymethyltransferase: V910_101211.
* D-Glycerate => 2-Phospho-D-glycerate. D-Glycerate + ATP <=> 2-Phospho-D-glycerate + ADP (R08572, EC 2.7.1.165). Catalysed by glycerate 2-kinase: V910_101592.
* Acetate <=> Acetyl phosphate. ATP + Acetate <=> ADP + Acetyl phosphate (R00315, EC 2.7.2.1). Catalysed by acetate kinase: V910_200855.
* Acetate => Acetyl-CoA. ATP + Acetate + CoA <=> AMP + Diphosphate + Acetyl-CoA (R00235, EC 6.2.1.1). Catalysed by acetyl-CoA synthetase: V910_100231, V910_200789.
* 10-Formyltetrahydrofolate => 5,10-Methenyltetrahydrofolate. 5,10-Methenyltetrahydrofolate + H2O <=> 10-Formyltetrahydrofolate + H+ (R01655, EC 3.5.4.9). Catalysed by methylenetetrahydrofolate dehydrogenase (NADP+) / methenyltetrahydrofolate cyclohydrolase: V910_200504.
* 5,10-Methenyltetrahydrofolate => 5,10-Methylenetetrahydrofolate. 5,10-Methylenetetrahydrofolate + NADP+ <=> 5,10-Methenyltetrahydrofolate + NADPH (R01220, EC 1.5.1.5). Catalysed by methylenetetrahydrofolate dehydrogenase (NADP+) / methenyltetrahydrofolate cyclohydrolase: V910_200504.
* 5,10-Methylenetetrahydrofolate => 5-Methyltetrahydrofolate. 5-Methyltetrahydrofolate + NAD+ <=> 5,10-Methylenetetrahydrofolate + NADH + H+ (R07168, EC 1.5.1.54). Catalysed by methylenetetrahydrofolate reductase (NADH): metF (V910_100552).
* Propanoyl-CoA => Propenoyl-CoA. Electron-transferring flavoprotein + Propanoyl-CoA <=> Reduced electron-transferring flavoprotein + Propenoyl-CoA (R04432, EC 1.3.8.1). Catalysed by butyryl-CoA dehydrogenase: V910_200792.
* 3-Oxopropanoate => Acetyl-CoA. 3-Oxopropanoate + CoA + NAD+ <=> Acetyl-CoA + CO2 + NADH + H+ (R00705, EC 1.2.1.18, 1.2.1.27). Catalysed by malonate-semialdehyde dehydrogenase (acetylating) / methylmalonate-semialdehyde dehydrogenase: V910_100213.
* 3-Oxopropanoate => Acetyl-CoA. 3-Oxopropanoate + CoA + NADP+ <=> Acetyl-CoA + CO2 + NADPH + H+ (R00706, EC 1.2.1.18). Catalysed by malonate-semialdehyde dehydrogenase (acetylating) / methylmalonate-semialdehyde dehydrogenase: V910_100213.
* 2-Dehydro-3-deoxy-D-gluconate => 2-Dehydro-3-deoxy-6-phospho-D-gluconate. ATP + 2-Dehydro-3-deoxy-D-gluconate <=> ADP + 2-Dehydro-3-deoxy-6-phospho-D-gluconate (R01541, EC 2.7.1.45). Catalysed by 2-dehydro-3-deoxygluconokinase: V910_101121.
* Oxaloacetate => Phosphoenolpyruvate. ATP + Oxaloacetate <=> ADP + Phosphoenolpyruvate + CO2 (R00341, EC 4.1.1.49). Catalysed by phosphoenolpyruvate carboxykinase (ATP): pckA (V910_102052).
* D-Ribose 5-phosphate <=> 5-Phospho-alpha-D-ribose 1-diphosphate. ATP + D-Ribose 5-phosphate <=> AMP + 5-Phospho-alpha-D-ribose 1-diphosphate (R01049, EC 2.7.6.1). Catalysed by ribose-phosphate pyrophosphokinase: V910_100478.
* (Z)-But-2-ene-1,2,3-tricarboxylate <=> (2S,3R)-3-Hydroxybutane-1,2,3-tricarboxylate. (2S,3R)-3-Hydroxybutane-1,2,3-tricarboxylate <=> (Z)-But-2-ene-1,2,3-tricarboxylate + H2O (R04425, EC 4.2.1.99). Catalysed by aconitate hydratase A / 2-methylisocitrate dehydratase: V910_101877.
* Pyruvate => Acetyl-CoA. Pyruvate + CoA + NAD+ <=> Acetyl-CoA + CO2 + NADH + H+ (R00209, EC 1.2.1.104). Catalysed by pyruvate dehydrogenase E1 component subunit alpha: V910_100858; pyruvate dehydrogenase E1 component subunit beta: V910_100859; dihydrolipoyl dehydrogenase: V910_100136, lpdA-2, lpdA; pyruvate dehydrogenase E2 component (dihydrolipoyllysine-residue acetyltransferase): V910_100860, V910_200058.
* Butanoyl-CoA => Crotonoyl-CoA. Butanoyl-CoA + FAD <=> FADH2 + Crotonoyl-CoA (R01175, EC 1.3.8.1). Catalysed by butyryl-CoA dehydrogenase: V910_200792.
* (S)-3-Hydroxybutanoyl-CoA <=> Acetoacetyl-CoA. (S)-3-Hydroxybutanoyl-CoA + NADP+ <=> Acetoacetyl-CoA + NADPH + H+ (R01976, EC 1.1.1.157). Catalysed by 3-hydroxybutyryl-CoA dehydrogenase: V910_100094, V910_200209, V910_200985.
* 2-Oxoglutarate => Succinyl-CoA. 2-Oxoglutarate + CoA + NAD+ <=> Succinyl-CoA + CO2 + NADH + H+ (R08549, EC 1.2.1.105). Catalysed by 2-oxoglutarate dehydrogenase E1 component: V910_100131; dihydrolipoyl dehydrogenase: V910_100136, lpdA-2, lpdA; 2-oxoglutarate dehydrogenase E2 component (dihydrolipoamide succinyltransferase): V910_100132.
* alpha-D-Glucose 6-phosphate <=> beta-D-Fructose 6-phosphate (R02740, EC 5.3.1.9). Catalysed by glucose-6-phosphate isomerase: V910_101659.
* L-Serine => Ammonia + Pyruvate. L-Serine <=> Pyruvate + Ammonia (R00220, EC 4.3.1.17, 4.3.1.19). Catalysed by L-serine dehydratase: V910_100814; threonine dehydratase: V910_100940.
* Formaldehyde => Formate. S-Formylglutathione + H2O <=> Formate + Glutathione (R00527, EC 3.1.2.12). Catalysed by S-formylglutathione hydrolase: V910_101846.
* Formaldehyde => Formate. S-(Hydroxymethyl)glutathione + NAD+ <=> S-Formylglutathione + NADH + H+ (R06983, EC 1.1.1.284). Catalysed by S-(hydroxymethyl)glutathione dehydrogenase / alcohol dehydrogenase: V910_101843.

Modules complete in this genome:
* Serine biosynthesis, glycerate-3P => serine (M00020)
* Cysteine biosynthesis, serine => cysteine (M00021)
* Citrate cycle, first carbon oxidation, oxaloacetate => 2-oxoglutarate (M00010)
* Citrate cycle, second carbon oxidation, 2-oxoglutarate => oxaloacetate (M00011)
* Glyoxylate cycle (M00012)
* Pentose phosphate pathway (Pentose phosphate cycle) (M00004)
* PRPP biosynthesis, ribose-5P => PRPP (M00005)
* Pentose phosphate pathway, oxidative phase, glucose-6P => ribulose-5P (M00006)
* Pentose phosphate pathway, non-oxidative phase, fructose-6P => ribose-5P (M00007)
* Entner-Doudoroff pathway, glucose-6P => glyceraldehyde-3P + pyruvate (M00008)
* Citrate cycle (TCA cycle, Krebs cycle) (M00009)
* Propanoyl-CoA metabolism, propanoyl-CoA => succinyl-CoA (M00741)
* Glycine cleavage system (M00621)
* Pyruvate oxidation, pyruvate => acetyl-CoA (M00307)
* CAM (Crassulacean acid metabolism), light (M00169)
